added in Saccharomyces cerevisiae S288C
Subsystem of Model Exported from COBRA Toolbox (rangel10/tesis-repo), a genome-scale metabolic model of Saccharomyces cerevisiae S288C. It holds 13 reactions.

reaction | equation | compartment | EC | gene rule | PMID
added_phe__L_cinnm | L-Phenylalanine => Ammonium + Trans-Cinnamate | cytoplasm | - | - | -
added_cinnm_T4hcinnm | Nicotinamide adenine dinucleotide phosphate - reduced + O2 + Trans-Cinnamate => H2O + Nicotinamide adenine dinucleotide phosphate + Trans 4 Hydroxycinnamate C9H7O3 | cytoplasm | - | - | -
added_T4hcinnm_34dhcinm | O2 + Trans 4 Hydroxycinnamate C9H7O3 + Flavin adenine dinucleotide reduced => Flavin adenine dinucleotide oxidized + H2O + H+ + 3,4-Dihydroxy-trans-cinnamate | cytoplasm | - | - | -
added_34dhcinm_caffcoa | ATP + Coenzyme A + 3,4-Dihydroxy-trans-cinnamate => AMP + Diphosphate + Caffeoyl-CoA | cytoplasm | - | - | -
added_caffcoa_34dhbald | H2O + Caffeoyl-CoA => Acetyl-CoA + 3,4-dihydroxybenzaldehyde | cytoplasm | - | - | -
added_tym_34dhbald_norcrg | 3,4-dihydroxybenzaldehyde + Tyramine => H2O + H+ + norcrg | cytoplasm | - | - | -
added_norcrg_norbell | H+ + Nicotinamide adenine dinucleotide phosphate - reduced + norcrg => Nicotinamide adenine dinucleotide phosphate + norbell | cytoplasm | - | - | -
added_norbell_4omet | S-Adenosyl-L-methionine + norbell => S-Adenosyl-L-homocysteine + H+ + 4omet | cytoplasm | - | - | -
added_aux_4omet | 4omet [cytoplasm] <=> 4omet [extracellular space] | several | - | - | -
added_aux_fadh2 | Flavin adenine dinucleotide reduced [mitochondrion] <=> Flavin adenine dinucleotide reduced [cytoplasm] | several | - | - | -
added_aux_fad | Flavin adenine dinucleotide oxidized [mitochondrion] <=> Flavin adenine dinucleotide oxidized [cytoplasm] | several | - | - | -
added_tyr__L_tym | H+ + L-Tyrosine => CO2 + Tyramine | cytoplasm | - | - | -
Boundary reactions, extracellular space, leaves the system: 4omet.